ecModel (SysBioChalmers/EnzymeConstrained_humanModels): Miscellaneous
Organism: Homo sapiens
89 reactions and 33 genes.

1. HMR_5363, EC 3.6.1.25
   H2O + triphosphate -> H+ + Pi + PPi  (cytosol)

2. HMR_8617
   H2O + triphosphate -> H+ + Pi + PPi  (mitochondria)

3. (arm) (arm_HMR_3955)
   CO2 + H2O -> pmet_HMR_3955  (cytosol)
   Genes: CA2 or NAE1 or CA5B or CA13

4. (No1) (HMR_3955No1)
   6.6138e-11 prot_P00918 [extracellular] + pmet_HMR_3955 [cytosol] -> H+ [cytosol] + HCO3- [cytosol]
   Genes: CA2

5. (No2) (HMR_3955No2)
   6.6138e-11 prot_Q13564 [extracellular] + pmet_HMR_3955 [cytosol] -> H+ [cytosol] + HCO3- [cytosol]
   Genes: NAE1

6. (No3) (HMR_3955No3)
   6.6138e-11 prot_Q9Y2D0 [extracellular] + pmet_HMR_3955 [cytosol] -> H+ [cytosol] + HCO3- [cytosol]
   Genes: CA5B

7. (No4) (HMR_3955No4)
   6.6138e-11 prot_Q8N1Q1 [extracellular] + pmet_HMR_3955 [cytosol] -> H+ [cytosol] + HCO3- [cytosol]
   Genes: CA13

8. (No1) (HMR_3984No1)
   2 H2O2 [peroxisome] + 2.5602e-09 prot_P04040 [extracellular] -> 2 H2O [peroxisome] + O2 [peroxisome]
   Genes: CAT

9. (arm) (arm_HMR_4201)
   H2O2 + methanol -> pmet_HMR_4201  (cytosol)
   Genes: PRDX6 or CAT

10. (No1) (HMR_4201No1)
   2.9026e-07 prot_P30041 [extracellular] + pmet_HMR_4201 [cytosol] -> formaldehyde [cytosol] + 2 H2O [cytosol]
   Genes: PRDX6

11. (No2) (HMR_4201No2)
   1.2801e-09 prot_P04040 [extracellular] + pmet_HMR_4201 [cytosol] -> formaldehyde [cytosol] + 2 H2O [cytosol]
   Genes: CAT

12. (arm) (arm_HMR_4202)
   methanol + NAD+ -> pmet_HMR_4202  (cytosol)
   Genes: PTGR3 or ADH5

13. (No1) (HMR_4202No1)
   0.00057249 prot_Q8N4Q0 [extracellular] + pmet_HMR_4202 [cytosol] -> formaldehyde [cytosol] + H+ [cytosol] + NADH [cytosol]
   Genes: PTGR3

14. (No2) (HMR_4202No2)
   1.5288e-07 prot_P11766 [extracellular] + pmet_HMR_4202 [cytosol] -> formaldehyde [cytosol] + H+ [cytosol] + NADH [cytosol]
   Genes: ADH5

15. (arm) (arm_HMR_5406)
   CO2 + H2O -> pmet_HMR_5406  (cytosol)
   Genes: CA2 or NAE1 or CA5B or CA13

16. (No1) (HMR_5406No1)
   6.6138e-11 prot_P00918 [extracellular] + pmet_HMR_5406 [cytosol] -> carbonate [cytosol]
   Genes: CA2

17. (reversible) (arm) (arm_HMR_5406_REV)
   carbonate -> pmet_HMR_5406_REV  (cytosol)
   Genes: CA2 or NAE1 or CA5B or CA13

18. (reversible) (No1) (HMR_5406_REVNo1)
   6.6138e-11 prot_P00918 [extracellular] + pmet_HMR_5406_REV [cytosol] -> CO2 [cytosol] + H2O [cytosol]
   Genes: CA2

19. (reversible) (No2) (HMR_5406_REVNo2)
   6.6138e-11 prot_Q13564 [extracellular] + pmet_HMR_5406_REV [cytosol] -> CO2 [cytosol] + H2O [cytosol]
   Genes: NAE1

20. (reversible) (No3) (HMR_5406_REVNo3)
   6.6138e-11 prot_Q9Y2D0 [extracellular] + pmet_HMR_5406_REV [cytosol] -> CO2 [cytosol] + H2O [cytosol]
   Genes: CA5B

21. (reversible) (No4) (HMR_5406_REVNo4)
   6.6138e-11 prot_Q8N1Q1 [extracellular] + pmet_HMR_5406_REV [cytosol] -> CO2 [cytosol] + H2O [cytosol]
   Genes: CA13

22. (No2) (HMR_5406No2)
   6.6138e-11 prot_Q13564 [extracellular] + pmet_HMR_5406 [cytosol] -> carbonate [cytosol]
   Genes: NAE1

23. (No3) (HMR_5406No3)
   6.6138e-11 prot_Q9Y2D0 [extracellular] + pmet_HMR_5406 [cytosol] -> carbonate [cytosol]
   Genes: CA5B

24. (No4) (HMR_5406No4)
   6.6138e-11 prot_Q8N1Q1 [extracellular] + pmet_HMR_5406 [cytosol] -> carbonate [cytosol]
   Genes: CA13

25. (arm) (arm_HMR_7794)
   H2O + PPi -> pmet_HMR_7794  (nucleus)
   Genes: LHPP or PPA2 or PRUNE1 or PPA1

26. (No1) (HMR_7794No1)
   4.9759e-06 prot_Q9H008 [extracellular] + pmet_HMR_7794 [nucleus] -> H+ [nucleus] + 2 Pi [nucleus]
   Genes: LHPP

27. (No2) (HMR_7794No2)
   4.9759e-06 prot_Q9H2U2 [extracellular] + pmet_HMR_7794 [nucleus] -> H+ [nucleus] + 2 Pi [nucleus]
   Genes: PPA2

28. (No3) (HMR_7794No3)
   4.9759e-06 prot_Q86TP1 [extracellular] + pmet_HMR_7794 [nucleus] -> H+ [nucleus] + 2 Pi [nucleus]
   Genes: PRUNE1

29. (No4) (HMR_7794No4)
   4.9759e-06 prot_Q15181 [extracellular] + pmet_HMR_7794 [nucleus] -> H+ [nucleus] + 2 Pi [nucleus]
   Genes: PPA1

30. (No1) (HMR_8751No1)
   CO2 [mitochondria] + H2O [mitochondria] + 6.6138e-11 prot_Q9Y2D0 [extracellular] -> carbonate [mitochondria]
   Genes: CA5B

31. (reversible) (No1) (HMR_8751_REVNo1)
   carbonate [mitochondria] + 6.6138e-11 prot_Q9Y2D0 [extracellular] -> CO2 [mitochondria] + H2O [mitochondria]
   Genes: CA5B

32. (arm) (arm_HMR_8752)
   H2O2 + methanol -> pmet_HMR_8752  (lysosome)
   Genes: TPO or PRDX6

33. (No1) (HMR_8752No1)
   8.0283e-06 prot_P07202 [extracellular] + pmet_HMR_8752 [lysosome] -> formaldehyde [lysosome] + 2 H2O [lysosome]
   Genes: TPO

34. (No2) (HMR_8752No2)
   2.9026e-07 prot_P30041 [extracellular] + pmet_HMR_8752 [lysosome] -> formaldehyde [lysosome] + 2 H2O [lysosome]
   Genes: PRDX6

35. Thioredoxin (Ubiquinone 10) Reductase (NADPH) (No1) (TRDR2No1)
   H+ [cytosol] + NADPH [cytosol] + ubiquinone [cytosol] + 8.3417e-06 prot_Q16881 [extracellular] -> NADP+ [cytosol] + ubiquinol [cytosol]
   Genes: TXNRD1

36. Thioredoxin (Ubiquinone 10) Reductase (NADH) (No1) (TRDR3No1)
   H+ [cytosol] + NADH [cytosol] + ubiquinone [cytosol] + 0.0013889 prot_Q16881 [extracellular] -> NAD+ [cytosol] + ubiquinol [cytosol]
   Genes: TXNRD1

37. Sterol O-Acyltransferase (No1) (r1165No1)
   cholesterol [endoplasmic reticulum] + (2E)-hexadecenoyl-CoA [endoplasmic reticulum] + 2.69e-08 prot_P35610 [extracellular] -> cholesterol-ester-palmn [endoplasmic reticulum] + CoA [endoplasmic reticulum]
   Genes: SOAT1

38. Glycerol-3-Phosphate 1-O-Acyltransferase (arm) (arm_r1186)
   sn-glycerol-3-phosphate + (2E)-hexadecenoyl-CoA -> pmet_r1186  (cytosol)
   Genes: GPAT3 or GPAT4

39. Glycerol-3-Phosphate 1-O-Acyltransferase (No1) (r1186No1)
   0.0030259 prot_Q53EU6 [extracellular] + pmet_r1186 [cytosol] -> 1-acylglycerol-3P-palmn [cytosol] + CoA [cytosol]
   Genes: GPAT3

40. Glycerol-3-Phosphate 1-O-Acyltransferase (No2) (r1186No2)
   0.0030259 prot_Q86UL3 [extracellular] + pmet_r1186 [cytosol] -> 1-acylglycerol-3P-palmn [cytosol] + CoA [cytosol]
   Genes: GPAT4

41. D-Galactosyl-N-Acetyl-D-Galactosaminyl- (N-Acetylneuraminyl)-D- Galactosyl-D-Glucosylceramide Galactohydrolase (No1) (r1411No1)
   H2O + GM1 + 1.9069e-06 prot_P16278 -> galactose + GM2  (extracellular)
   Genes: GLB1

42. Acyl-CoA Oxidase (arm) (arm_r1446)
   butyryl-CoA + ubiquinone -> pmet_r1446  (mitochondria)
   Genes: ACOX3 or ACOX1

43. Acyl-CoA Oxidase (No1) (r1446No1)
   0.0012346 prot_O15254 [extracellular] + pmet_r1446 [mitochondria] -> crotonyl-CoA [mitochondria] + ubiquinol [mitochondria]
   Genes: ACOX3

44. Acyl-CoA Oxidase (No2) (r1446No2)
   0.0012346 prot_Q15067 [extracellular] + pmet_r1446 [mitochondria] -> crotonyl-CoA [mitochondria] + ubiquinol [mitochondria]
   Genes: ACOX1

45. Exchange of 5-S-Glutathionyl-L-Dopa (EX_CE5026[e])
   5-S-glutathionyl-L-dopa [extracellular] -> 5-S-glutathionyl-L-dopa [boundary]

46. Exchange of 5-S-Glutathionyl-L-Dopa (reversible) (EX_CE5026[e]_REV)
   5-S-glutathionyl-L-dopa [boundary] -> 5-S-glutathionyl-L-dopa [extracellular]

47. Exchange of Galactosyl Glucosyl Ceramide (EX_galgluside_hs[e])
   Galactosyl Glucosyl Ceramide [extracellular] -> Galactosyl Glucosyl Ceramide [boundary]

48. Exchange of Galactosyl Glucosyl Ceramide (reversible) (EX_galgluside_hs[e]_REV)
   Galactosyl Glucosyl Ceramide [boundary] -> Galactosyl Glucosyl Ceramide [extracellular]

49. Exchange of Gibberellin A1 (EX_ga1_hs[e])
   GA1 [extracellular] -> GA1 [boundary]

50. Exchange of Gibberellin A1 (reversible) (EX_ga1_hs[e]_REV)
   GA1 [boundary] -> GA1 [extracellular]

51. Exchange of Ganglioside Gm1 (EX_gm1_hs[e])
   Ganglioside Gm1 [extracellular] -> Ganglioside Gm1 [boundary]

52. Exchange of Ganglioside Gm1 (reversible) (EX_gm1_hs[e]_REV)
   Ganglioside Gm1 [boundary] -> Ganglioside Gm1 [extracellular]

53. Exchange of N-Acetyl-Beta-D-Galactosaminyl-(1->4)-[Alpha-N-Acetylneuraminosyl-(2->3)]-Beta-D-Galactosyl-Beta-D-Glucosyl-(1<->1)-Ceramide Anion (EX_gm2_hs[e])
   N-Acetyl-Beta-D-Galactosaminyl-(1->4)-[Alpha-N-Acetylneuraminosyl-(2->3)]-Beta-D-Galactosyl-Beta-D-Glucosyl-(1<->1)-Ceramide Anion [extracellular] -> N-Acetyl-Beta-D-Galactosaminyl-(1->4)-[Alpha-N-Acetylneuraminosyl-(2->3)]-Beta-D-Galactosyl-Beta-D-Glucosyl-(1<->1)-Ceramide Anion [boundary]

54. Exchange of N-Acetyl-Beta-D-Galactosaminyl-(1->4)-[Alpha-N-Acetylneuraminosyl-(2->3)]-Beta-D-Galactosyl-Beta-D-Glucosyl-(1<->1)-Ceramide Anion (reversible) (EX_gm2_hs[e]_REV)
   N-Acetyl-Beta-D-Galactosaminyl-(1->4)-[Alpha-N-Acetylneuraminosyl-(2->3)]-Beta-D-Galactosyl-Beta-D-Glucosyl-(1<->1)-Ceramide Anion [boundary] -> N-Acetyl-Beta-D-Galactosaminyl-(1->4)-[Alpha-N-Acetylneuraminosyl-(2->3)]-Beta-D-Galactosyl-Beta-D-Glucosyl-(1<->1)-Ceramide Anion [extracellular]

55. Exchange of Gm1B (EX_gm1b_hs[e])
   GM1b [extracellular] -> GM1b [boundary]

56. Exchange of Gm1B (reversible) (EX_gm1b_hs[e]_REV)
   GM1b [boundary] -> GM1b [extracellular]

57. Exchange of Gd1B (EX_gd1b_hs[e])
   GD1b [extracellular] -> GD1b [boundary]

58. Exchange of Gd1B (reversible) (EX_gd1b_hs[e]_REV)
   GD1b [boundary] -> GD1b [extracellular]

59. Exchange of Gt1B (EX_gt1b_hs[e])
   GT1b [extracellular] -> GT1b [boundary]

60. Exchange of Gt1B (reversible) (EX_gt1b_hs[e]_REV)
   GT1b [boundary] -> GT1b [extracellular]

61. NADH:Ferricytochrome-B5 Oxidoreductase (arm) (arm_r0023)
   2 ferricytochrome B5 + NADH -> pmet_r0023  (cytosol)
   Genes: CYB5R3 or CYB5R1

62. NADH:Ferricytochrome-B5 Oxidoreductase (No1) (r0023No1)
   9.2593e-07 prot_P00387 [extracellular] + pmet_r0023 [cytosol] -> 2 ferrocytochrome B5 [cytosol] + H+ [cytosol] + NAD+ [cytosol]
   Genes: CYB5R3

63. Steroyl Coenzyme A, Hydrogen-Donor:Oxygen Oxidoreductase Polyunsaturated Fatty Acid Biosynthesis (No1) (r0510No1)
   2 ferrocytochrome B5 [cytosol] + 2 H+ [cytosol] + O2 [cytosol] + palmitoyl-CoA [cytosol] + 0.00079365 prot_O00767 [extracellular] -> 2 ferricytochrome B5 [cytosol] + 2 H2O [cytosol] + palmitoleoyl-CoA [cytosol]
   Genes: SCD

64. Steroyl Coenzyme A, Hydrogen-Donor:Oxygen Oxidoreductase Polyunsaturated Fatty Acid Biosynthesis (No1) (r0511No1)
   2 ferrocytochrome B5 [cytosol] + 2 H+ [cytosol] + O2 [cytosol] + stearoyl-CoA [cytosol] + 0.00079365 prot_O00767 [extracellular] -> 2 ferricytochrome B5 [cytosol] + 2 H2O [cytosol] + oleoyl-CoA [cytosol]
   Genes: SCD

65. NADH:Ferricytochrome-B5 Oxidoreductase (No2) (r0023No2)
   9.2593e-07 prot_Q9UHQ9 [extracellular] + pmet_r0023 [cytosol] -> 2 ferrocytochrome B5 [cytosol] + H+ [cytosol] + NAD+ [cytosol]
   Genes: CYB5R1

66. 3, 4-Dihydroxymandelaldehyde:NAD+ Oxidoreductase Tyrosine Metabolism (No1) (r0752No1)
   H2O [mitochondria] + NAD+ [mitochondria] + 3,4-dihydroxymandelaldehyde [mitochondria] + 6.132e-06 prot_P47895 [extracellular] -> 2 H+ [mitochondria] + NADH [mitochondria] + 3,4-dihydroxymandelate [mitochondria]
   Genes: ALDH1A3

67. 3, 4-Dihydroxymandelaldehyde:NAD+ Oxidoreductase Tyrosine Metabolism (reversible) (No1) (r0752_REVNo1)
   2 H+ [mitochondria] + NADH [mitochondria] + 3,4-dihydroxymandelate [mitochondria] + 5.2411e-06 prot_P47895 [extracellular] -> H2O [mitochondria] + NAD+ [mitochondria] + 3,4-dihydroxymandelaldehyde [mitochondria]
   Genes: ALDH1A3

68. 3, 4-Dihydroxymandelaldehyde:NADP+ Oxidoreductase Tyrosine Metabolism (No1) (r0753No1)
   H2O [mitochondria] + NADP+ [mitochondria] + 3,4-dihydroxymandelaldehyde [mitochondria] + 7.1592e-06 prot_P47895 [extracellular] -> 2 H+ [mitochondria] + NADPH [mitochondria] + 3,4-dihydroxymandelate [mitochondria]
   Genes: ALDH1A3

69. 3-Methoxy-4-Hydroxyphenylacetaldehyde:NAD+ Oxidoreductase Tyrosine Metabolism (No1) (r0754No1)
   H2O [mitochondria] + NAD+ [mitochondria] + 3-methoxy-4-hydroxyphenylacetaldehyde [mitochondria] + 6.132e-06 prot_P47895 [extracellular] -> 2 H+ [mitochondria] + NADH [mitochondria] + homovanillate [mitochondria]
   Genes: ALDH1A3

70. 3-Methoxy-4-Hydroxyphenylacetaldehyde:NAD+ Oxidoreductase Tyrosine Metabolism (reversible) (No1) (r0754_REVNo1)
   2 H+ [mitochondria] + NADH [mitochondria] + homovanillate [mitochondria] + 5.2411e-06 prot_P47895 [extracellular] -> H2O [mitochondria] + NAD+ [mitochondria] + 3-methoxy-4-hydroxyphenylacetaldehyde [mitochondria]
   Genes: ALDH1A3

71. 3-Methoxy-4-Hydroxyphenylacetaldehyde:NADP+ Oxidoreductase Tyrosine Metabolism (No1) (r0755No1)
   H2O [mitochondria] + NADP+ [mitochondria] + 3-methoxy-4-hydroxyphenylacetaldehyde [mitochondria] + 7.1592e-06 prot_P47895 [extracellular] -> 2 H+ [mitochondria] + NADPH [mitochondria] + homovanillate [mitochondria]
   Genes: ALDH1A3

72. 3-Methoxy-4-Hydroxyphenylglycolaldehyde:NAD+ Oxidoreductase Tyrosine Metabolism (No1) (r0756No1)
   H2O [mitochondria] + NAD+ [mitochondria] + 3-methoxy-4-hydroxyphenylglycolaldehyde [mitochondria] + 6.132e-06 prot_P47895 [extracellular] -> 2 H+ [mitochondria] + NADH [mitochondria] + vanillylmandelate [mitochondria]
   Genes: ALDH1A3

73. 3-Methoxy-4-Hydroxyphenylglycolaldehyde:NAD+ Oxidoreductase Tyrosine Metabolism (reversible) (No1) (r0756_REVNo1)
   2 H+ [mitochondria] + NADH [mitochondria] + vanillylmandelate [mitochondria] + 5.2411e-06 prot_P47895 [extracellular] -> H2O [mitochondria] + NAD+ [mitochondria] + 3-methoxy-4-hydroxyphenylglycolaldehyde [mitochondria]
   Genes: ALDH1A3

74. 3-Methoxy-4-Hydroxyphenylglycolaldehyde:NADP+ Oxidoreductase Tyrosine Metabolism (No1) (r0757No1)
   H2O [mitochondria] + NADP+ [mitochondria] + 3-methoxy-4-hydroxyphenylglycolaldehyde [mitochondria] + 7.1592e-06 prot_P47895 [extracellular] -> 2 H+ [mitochondria] + NADPH [mitochondria] + vanillylmandelate [mitochondria]
   Genes: ALDH1A3

75. Uroporphyrinogen I Carboxy-Lyase (No1) (r0774No1)
   4 H+ + uroporphyrinogen I + 0.00087627 prot_P06132 -> 4 CO2 + coproporphyrinogen I  (extracellular)
   Genes: UROD

76. Uroporphyrinogen I Carboxy-Lyase (reversible) (No1) (r0774_REVNo1)
   4 CO2 + coproporphyrinogen I + 0.00087627 prot_P06132 -> 4 H+ + uroporphyrinogen I  (extracellular)
   Genes: UROD

77. Hydroxysteroid (17-Beta) Dehydrogenase 7 (No1) (r1135No1)
   3 H+ [endoplasmic reticulum] + NADP+ [endoplasmic reticulum] + 3-keto-4-methylzymosterol [endoplasmic reticulum] + 4.7893e-05 prot_P56937 [extracellular] -> NADPH [endoplasmic reticulum] + 4alpha-methylzymosterol [endoplasmic reticulum]
   Genes: HSD17B7

78. Hydroxysteroid (17-Beta) Dehydrogenase 7 (reversible) (No1) (r1135_REVNo1)
   NADPH [endoplasmic reticulum] + 4alpha-methylzymosterol [endoplasmic reticulum] + 0.00038052 prot_P56937 [extracellular] -> 3 H+ [endoplasmic reticulum] + NADP+ [endoplasmic reticulum] + 3-keto-4-methylzymosterol [endoplasmic reticulum]
   Genes: HSD17B7

79. 2-Deoxyuridine 5-Diphosphate:Oxidized-Thioredoxin 2-Oxidoreductase (arm) (arm_r1431)
   dADP + H2O + mitooxidized thioredoxin -> pmet_r1431  (mitochondria)
   Genes: (TXN2 or TXN) and RRM2B and RRM1 and RRM2

80. 2-Deoxyuridine 5-Diphosphate:Oxidized-Thioredoxin 2-Oxidoreductase (No1) (r1431No1)
   0.00095785 prot_Q99757 [extracellular] + pmet_r1431 [mitochondria] -> ADP [mitochondria] + thioredoxin [mitochondria]
   Genes: TXN2

81. NADPH:Oxidized-Thioredoxin Oxidoreductase (arm) (arm_r1433)
   NADP+ + thioredoxin -> pmet_r1433  (mitochondria)
   Genes: TXNRD2 or TXNRD1

82. NADPH:Oxidized-Thioredoxin Oxidoreductase (No1) (r1433No1)
   5.9647e-06 prot_Q9NNW7 [extracellular] + pmet_r1433 [mitochondria] -> H+ [mitochondria] + mitooxidized thioredoxin [mitochondria] + NADPH [mitochondria]
   Genes: TXNRD2

83. 2-Deoxyuridine 5-Diphosphate:Oxidized-Thioredoxin 2-Oxidoreductase (arm) (arm_r1432)
   dGDP + H2O + mitooxidized thioredoxin -> pmet_r1432  (mitochondria)
   Genes: (TXN2 or TXN) and RRM2B and RRM1 and RRM2

84. 2-Deoxyuridine 5-Diphosphate:Oxidized-Thioredoxin 2-Oxidoreductase (No1) (r1432No1)
   0.00095785 prot_Q99757 [extracellular] + pmet_r1432 [mitochondria] -> GDP [mitochondria] + thioredoxin [mitochondria]
   Genes: TXN2

85. 2-Deoxyuridine 5-Diphosphate:Oxidized-Thioredoxin 2-Oxidoreductase (No2) (r1432No2)
   0.00095785 prot_P10599 [extracellular] + 0.00095785 prot_P23921 [extracellular] + 0.00095785 prot_P31350 [extracellular] + 0.00095785 prot_Q7LG56 [extracellular] + pmet_r1432 [mitochondria] -> GDP [mitochondria] + thioredoxin [mitochondria]
   Genes: TXN and RRM2B and RRM1 and RRM2

86. NADPH:Oxidized-Thioredoxin Oxidoreductase (No2) (r1433No2)
   5.9647e-06 prot_Q16881 [extracellular] + pmet_r1433 [mitochondria] -> H+ [mitochondria] + mitooxidized thioredoxin [mitochondria] + NADPH [mitochondria]
   Genes: TXNRD1

87. 2-Deoxyuridine 5-Diphosphate:Oxidized-Thioredoxin 2-Oxidoreductase (No2) (r1431No2)
   0.00095785 prot_P10599 [extracellular] + 0.00095785 prot_P23921 [extracellular] + 0.00095785 prot_P31350 [extracellular] + 0.00095785 prot_Q7LG56 [extracellular] + pmet_r1431 [mitochondria] -> ADP [mitochondria] + thioredoxin [mitochondria]
   Genes: TXN and RRM2B and RRM1 and RRM2

88. 2',3'-Cyclic-Nucleotide 3'-Phosphodiesterase (No1) (RE1860ENo1)
   H2O + 2,3-cyclic-UMP + 8.3333e-08 prot_P09543 -> H+ + 3-UMP  (extracellular)
   Genes: CNP

89. 2',3'-Cyclic-Nucleotide 3'-Phosphodiesterase (reversible) (No1) (RE1860E_REVNo1)
   H+ + 3-UMP + 8.3333e-08 prot_P09543 -> H2O + 2,3-cyclic-UMP  (extracellular)
   Genes: CNP